Glycine and Serine Metabolism in Bacillus subtilis subsp. subtilis str. 168
Subsystem of PaL2_transposed_filled_constrained (YahyaFarooqi/AntiGEM), a genome-scale metabolic model of Bacillus subtilis subsp. subtilis str. 168. It holds 4 reactions and 4 genes.
The model file names no subsystems; reactions are grouped by the subsystem or pathway that their identifiers have in BiGG, VMH, KEGG or MetaCyc, so a group may be only a fragment of its pathway.

1. Phosphoglycerate dehydrogenase (PGCD), EC 1.1.1.95
   3-Phospho-D-glycerate + NAD+ → 3-Phosphohydroxypyruvate + H+ + NADH  (cytosol)
   Genes: serA [BSU23070]

2. Phosphoserine transaminase (PSERT), EC 2.6.1.52
   3-Phosphohydroxypyruvate + L-Glutamate → 2-Oxoglutarate + O-Phospho-L-serine  (cytosol)
   Genes: serC [BSU10020]

3. Phosphoserine phosphatase (L-serine) (PSP_L), EC 3.1.3.3
   H2O + O-Phospho-L-serine → Phosphate + L-Serine  (cytosol)
   Genes: rsbX [BSU04740]

4. Glycine hydroxymethyltransferase, reversible (GHMT2r), EC 2.1.2.1
   L-Serine + 5,6,7,8-Tetrahydrofolate → Glycine + H2O + 5,10-Methylenetetrahydrofolate  (cytosol)
   Genes: glyA [BSU36900]